Galactose metabolism in Atopobium minutum 10063974
Subsystem of AGORA 1.03 Atopobium minutum 10063974, a genome-scale metabolic model of Atopobium minutum 10063974. It holds 3 reactions and 4 genes.

- D-Glucose 1-phosphate + H+ + UTP ⇌ Diphosphate + UDPglucose in the cytosol. UTP-Glucose-1-Phosphate Uridylyltransferase, encoded by g.32451.CDS.331.
- UDPglucose ⇌ UDP-D-galactose(2-) in the cytosol. UDPglucose 4-Epimerase (EC 5.1.3.2), encoded by g.32451.CDS.606.
- D-Tagatose 1,6-biphosphate ⇌ Dihydroxyacetone phosphate + Glyceraldehyde 3-phosphate in the cytosol. Tagatose-bisphosphate aldolase (EC 4.1.2.40), encoded by g.32451.CDS.1377 or g.32451.CDS.1024.

Genes: g.32451.CDS.331, g.32451.CDS.1377, g.32451.CDS.1024, g.32451.CDS.606